Glycolysis / Gluconeogenesis in Dorea formicigenerans
Subsystem of Dorea_formicigenerans (ChildrenGutMicrobialGEMs), a genome-scale metabolic model of Dorea formicigenerans. It holds 15 reactions.

- 2-Phospho-D-glycerate <=> H2O + Phosphoenolpyruvate in the cyrosol. 2-Phospho-D-glycerate hydro-lyase (EC 4.2.1.11), no gene assigned.
- ATP + Pyruvate <=> ADP + Phosphoenolpyruvate in the cyrosol. ATP:pyruvate O2-phosphotransferase (EC 2.7.1.40), no gene assigned.
- H+ + ATP + Oxaloacetate <=> ADP + CO2 + Phosphoenolpyruvate in the cyrosol. ATP:oxaloacetate carboxy-lyase (transphosphorylating) (EC 4.1.1.49), no gene assigned.
- D-Glucose <=> beta-D-Glucose in the cyrosol. alpha-D-Glucose 1-epimerase (EC 5.1.3.3), no gene assigned.
- ATP + beta-D-Glucose <=> ADP + beta-D-Glucose 6-phosphate in the cyrosol. ATP:D-glucose 6-phosphotransferase (EC 2.7.1.1), no gene assigned.
- beta-D-Glucose 6-phosphate <=> D-fructose-6-phosphate in the cyrosol. beta-D-Glucose 6-phosphate ketol-isomerase (EC 5.3.1.9), no gene assigned.
- D-glucose-6-phosphate <=> beta-D-Glucose 6-phosphate in the cyrosol. alpha-D-Glucose 6-phosphate ketol-isomerase (EC 5.1.3.15), no gene assigned.
- NAD + L-Lactate <=> H+ + NADH + Pyruvate in the cyrosol. (S)-Lactate:NAD+ oxidoreductase (EC 1.1.1.27), no gene assigned.
- H+ + Pyruvate + TPP => CO2 + 2-Hydroxyethyl-ThPP in the cyrosol. pyruvate:thiamin diphosphate acetaldehydetransferase (EC 1.2.4.1), no gene assigned.
- Phosphate + NAD + Glyceraldehyde3-phosphate <=> NADH + 1,3-Bisphospho-D-glycerate in the cyrosol. D-Glyceraldehyde-3-phosphate:NAD+ oxidoreductase(phosphorylating) (EC 1.2.1.12), no gene assigned.
- H+ + ATP + 3-Phosphoglycerate <=> ADP + 1,3-Bisphospho-D-glycerate in the cyrosol. ATP:3-phospho-D-glycerate 1-phosphotransferase (EC 2.7.2.3), no gene assigned.
- NAD + Ethanol <=> Acetaldehyde + H+ + NADH in the cyrosol. Ethanol:NAD+ oxidoreductase (EC 1.1.1.1), no gene assigned.
- Acetaldehyde + H2O + NAD => 2 H+ + Acetate + NADH in the cyrosol. Acetaldehyde:NAD+ oxidoreductase (EC 1.2.1.3), no gene assigned.
- 2-Phospho-D-glycerate <=> 3-Phosphoglycerate in the cyrosol. 2-Phospho-D-glycerate 2,3-phosphomutase (EC 5.4.2.1), no gene assigned.
- Glyceraldehyde3-phosphate <=> Glycerone-phosphate in the cyrosol. D-Glyceraldehyde-3-phosphate ketol-isomerase (EC 5.3.1.1), no gene assigned.